Reactions with no subsystem in Saccharomyces cerevisiae S288C (part 111 of 121)
Subsystem of modelSCE_PHO (edkerk/pcSecYeastSpecies), a genome-scale metabolic model of Saccharomyces cerevisiae S288C. It holds 21266 reactions and 874 genes.

20113. YBL027W folding into c
   YBL027W_peptide => YBL027W_folding  (cytoplasm)

20114. YBL027W Misfolding
   YBL027W_folding => YBL027W_misfolding  (cytoplasm)

20115. YBL027W Misfolding
   YBL027W_misfolding => YBL027W_subunit  (cytoplasm)

20116. r_YBL027W_subunit_degradation
   245 H2O + 245 ATP + YBL027W_subunit => 245 H+ + 245 phosphate + 12 L-glutamate + 2 L-methionine + 26 L-alanine + 7 L-glutamine + 245 ADP + 7 L-aspartate + 9 L-glycine + 28 L-arginine + 8 L-asparagine + 9 L-serine + 7 L-histidine + 7 L-isoleucine + 2 L-proline + 6 L-threonine + 2 L-tryptophan + 4 L-tyrosine + 16 L-leucine + 23 L-lysine + L-phenylalanine + 14 L-valine  (cytoplasm)

20117. YBL041W folding into c
   YBL041W_peptide => YBL041W_folding  (cytoplasm)

20118. YBL041W Misfolding
   YBL041W_folding => YBL041W_misfolding  (cytoplasm)

20119. YBL041W Misfolding
   YBL041W_misfolding => YBL041W_subunit  (cytoplasm)

20120. r_YBL041W_subunit_degradation
   313 H2O + 313 ATP + YBL041W_subunit => 313 H+ + 313 phosphate + 15 L-glutamate + 4 L-methionine + 19 L-alanine + 6 L-glutamine + 313 ADP + 18 L-aspartate + 21 L-glycine + 11 L-arginine + 15 L-asparagine + 16 L-serine + 2 L-cysteine + 6 L-histidine + 16 L-isoleucine + 8 L-proline + 10 L-threonine + L-tryptophan + 13 L-tyrosine + 15 L-leucine + 17 L-lysine + 13 L-phenylalanine + 16 L-valine  (cytoplasm)

20121. YBL072C folding into c
   YBL072C_peptide => YBL072C_folding  (cytoplasm)

20122. YBL072C Misfolding
   YBL072C_folding => YBL072C_misfolding  (cytoplasm)

20123. YBL072C Misfolding
   YBL072C_misfolding => YBL072C_subunit  (cytoplasm)

20124. r_YBL072C_subunit_degradation
   260 H2O + 260 ATP + YBL072C_subunit => 260 H+ + 260 phosphate + 14 L-glutamate + 2 L-methionine + 23 L-alanine + 7 L-glutamine + 260 ADP + 3 L-aspartate + 16 L-glycine + 22 L-arginine + 8 L-asparagine + 17 L-serine + 2 L-cysteine + 4 L-histidine + 11 L-isoleucine + 4 L-proline + 12 L-threonine + 3 L-tryptophan + 6 L-tyrosine + 10 L-leucine + 22 L-lysine + 7 L-phenylalanine + 8 L-valine  (cytoplasm)

20125. YBL087C folding into c
   YBL087C_peptide => YBL087C_folding  (cytoplasm)

20126. YBL087C Misfolding
   YBL087C_folding => YBL087C_misfolding  (cytoplasm)

20127. YBL087C Misfolding
   YBL087C_misfolding => YBL087C_subunit  (cytoplasm)

20128. r_YBL087C_subunit_degradation
   178 H2O + 178 ATP + YBL087C_subunit => 178 H+ + 178 phosphate + 4 L-glutamate + 7 L-methionine + 15 L-alanine + 2 L-glutamine + 178 ADP + 5 L-aspartate + 17 L-glycine + 10 L-arginine + 8 L-asparagine + 10 L-serine + 2 L-cysteine + 7 L-isoleucine + 7 L-proline + 3 L-threonine + 2 L-tryptophan + 2 L-tyrosine + 9 L-leucine + 11 L-lysine + 3 L-phenylalanine + 14 L-valine  (cytoplasm)

20129. YBL092W folding into c
   YBL092W_peptide => YBL092W_folding  (cytoplasm)

20130. YBL092W Misfolding
   YBL092W_folding => YBL092W_misfolding  (cytoplasm)

20131. YBL092W Misfolding
   YBL092W_misfolding => YBL092W_subunit  (cytoplasm)

20132. r_YBL092W_subunit_degradation
   169 H2O + 169 ATP + YBL092W_subunit => 169 H+ + 169 phosphate + 4 L-glutamate + 3 L-methionine + 12 L-alanine + 2 L-glutamine + 169 ADP + 3 L-aspartate + 7 L-glycine + 11 L-arginine + 7 L-asparagine + 8 L-serine + 8 L-histidine + 8 L-isoleucine + 5 L-proline + 8 L-threonine + L-tryptophan + 3 L-tyrosine + 9 L-leucine + 19 L-lysine + 4 L-phenylalanine + 9 L-valine  (cytoplasm)

20133. YBR031W folding into c
   YBR031W_peptide => YBR031W_folding  (cytoplasm)

20134. YBR031W Misfolding
   YBR031W_folding => YBR031W_misfolding  (cytoplasm)

20135. YBR031W Misfolding
   YBR031W_misfolding => YBR031W_subunit  (cytoplasm)

20136. r_YBR031W_subunit_degradation
   470 H2O + 470 ATP + YBR031W_subunit => 470 H+ + 470 phosphate + 16 L-glutamate + 4 L-methionine + 45 L-alanine + 12 L-glutamine + 470 ADP + 7 L-aspartate + 28 L-glycine + 25 L-arginine + 16 L-asparagine + 25 L-serine + L-cysteine + 10 L-histidine + 15 L-isoleucine + 17 L-proline + 28 L-threonine + 6 L-tryptophan + 6 L-tyrosine + 28 L-leucine + 32 L-lysine + 8 L-phenylalanine + 34 L-valine  (cytoplasm)

20137. YBR048W folding into c
   YBR048W_peptide => YBR048W_folding  (cytoplasm)

20138. YBR048W Misfolding
   YBR048W_folding => YBR048W_misfolding  (cytoplasm)

20139. YBR048W Misfolding
   YBR048W_misfolding => YBR048W_subunit  (cytoplasm)

20140. r_YBR048W_subunit_degradation
   202 H2O + 202 ATP + YBR048W_subunit => 202 H+ + 202 phosphate + 4 L-glutamate + 3 L-methionine + 10 L-alanine + 6 L-glutamine + 202 ADP + 2 L-aspartate + 9 L-glycine + 12 L-arginine + 7 L-asparagine + 9 L-serine + 2 L-cysteine + 5 L-histidine + 10 L-isoleucine + 8 L-proline + 13 L-threonine + L-tryptophan + 6 L-tyrosine + 5 L-leucine + 20 L-lysine + 8 L-phenylalanine + 17 L-valine  (cytoplasm)

20141. YBR082C folding into c
   YBR082C_peptide => YBR082C_folding  (cytoplasm)

20142. YBR082C Misfolding
   YBR082C_folding => YBR082C_misfolding  (cytoplasm)

20143. YBR082C Misfolding
   YBR082C_misfolding => YBR082C_subunit  (cytoplasm)

20144. r_YBR082C_subunit_degradation
   192 H2O + 192 ATP + YBR082C_subunit => 192 H+ + 192 phosphate + 5 L-glutamate + 3 L-methionine + 12 L-alanine + 2 L-glutamine + 192 ADP + 12 L-aspartate + 6 L-glycine + 4 L-arginine + 5 L-asparagine + 14 L-serine + 3 L-cysteine + 4 L-histidine + 11 L-isoleucine + 15 L-proline + 9 L-threonine + 3 L-tryptophan + 7 L-tyrosine + 13 L-leucine + 11 L-lysine + 5 L-phenylalanine + 5 L-valine  (cytoplasm)

20145. YBR084C_A folding into c
   YBR084C_A_peptide => YBR084C_A_folding  (cytoplasm)

20146. YBR084C_A Misfolding
   YBR084C_A_folding => YBR084C_A_misfolding  (cytoplasm)

20147. YBR084C_A Misfolding
   YBR084C_A_misfolding => YBR084C_A_subunit  (cytoplasm)

20148. r_YBR084C_A_subunit_degradation
   245 H2O + 245 ATP + YBR084C_A_subunit => 245 H+ + 245 phosphate + 12 L-glutamate + 2 L-methionine + 26 L-alanine + 7 L-glutamine + 245 ADP + 7 L-aspartate + 9 L-glycine + 28 L-arginine + 8 L-asparagine + 9 L-serine + 7 L-histidine + 7 L-isoleucine + 2 L-proline + 6 L-threonine + 2 L-tryptophan + 4 L-tyrosine + 16 L-leucine + 23 L-lysine + L-phenylalanine + 14 L-valine  (cytoplasm)

20149. YBR181C folding into c
   YBR181C_peptide => YBR181C_folding  (cytoplasm)

20150. YBR181C Misfolding
   YBR181C_folding => YBR181C_misfolding  (cytoplasm)

20151. YBR181C Misfolding
   YBR181C_misfolding => YBR181C_subunit  (cytoplasm)

20152. r_YBR181C_subunit_degradation
   306 H2O + 306 ATP + YBR181C_subunit => 306 H+ + 306 phosphate + 17 L-glutamate + 3 L-methionine + 18 L-alanine + 12 L-glutamine + 306 ADP + 12 L-aspartate + 17 L-glycine + 28 L-arginine + 7 L-asparagine + 9 L-serine + L-cysteine + 2 L-histidine + 12 L-isoleucine + 9 L-proline + 10 L-threonine + 5 L-tyrosine + 20 L-leucine + 28 L-lysine + 9 L-phenylalanine + 18 L-valine  (cytoplasm)

20153. YBR189W folding into c
   YBR189W_peptide => YBR189W_folding  (cytoplasm)

20154. YBR189W Misfolding
   YBR189W_folding => YBR189W_misfolding  (cytoplasm)

20155. YBR189W Misfolding
   YBR189W_misfolding => YBR189W_subunit  (cytoplasm)

20156. r_YBR189W_subunit_degradation
   253 H2O + 253 ATP + YBR189W_subunit => 253 H+ + 253 phosphate + 17 L-glutamate + 3 L-methionine + 20 L-alanine + 5 L-glutamine + 253 ADP + 10 L-aspartate + 10 L-glycine + 24 L-arginine + 4 L-asparagine + 12 L-serine + 4 L-histidine + 9 L-isoleucine + 9 L-proline + 7 L-threonine + 6 L-tyrosine + 20 L-leucine + 17 L-lysine + 7 L-phenylalanine + 12 L-valine  (cytoplasm)

20157. YBR191W folding into c
   YBR191W_peptide => YBR191W_folding  (cytoplasm)

20158. YBR191W Misfolding
   YBR191W_folding => YBR191W_misfolding  (cytoplasm)

20159. YBR191W Misfolding
   YBR191W_misfolding => YBR191W_subunit  (cytoplasm)

20160. r_YBR191W_subunit_degradation
   208 H2O + 208 ATP + YBR191W_subunit => 208 H+ + 208 phosphate + 8 L-glutamate + 5 L-methionine + 11 L-alanine + 9 L-glutamine + 208 ADP + 3 L-aspartate + 12 L-glycine + 14 L-arginine + 7 L-asparagine + 9 L-serine + L-cysteine + 6 L-histidine + 8 L-isoleucine + 6 L-proline + 7 L-threonine + 8 L-tyrosine + 8 L-leucine + 17 L-lysine + 5 L-phenylalanine + 17 L-valine  (cytoplasm)

20161. YBR267W folding into c
   YBR267W_peptide => YBR267W_folding  (cytoplasm)

20162. YBR267W Misfolding
   YBR267W_folding => YBR267W_misfolding  (cytoplasm)

20163. YBR267W Misfolding
   YBR267W_misfolding => YBR267W_subunit  (cytoplasm)

20164. r_YBR267W_subunit_degradation
   510 H2O + 510 ATP + YBR267W_subunit => 510 H+ + 510 phosphate + 46 L-glutamate + 10 L-methionine + 19 L-alanine + 23 L-glutamine + 510 ADP + 24 L-aspartate + 15 L-glycine + 23 L-arginine + 19 L-asparagine + 27 L-serine + 7 L-cysteine + 11 L-histidine + 13 L-isoleucine + 15 L-proline + 19 L-threonine + 3 L-tryptophan + 14 L-tyrosine + 35 L-leucine + 38 L-lysine + 14 L-phenylalanine + 19 L-valine  (cytoplasm)

20165. YCR031C folding into c
   YCR031C_peptide => YCR031C_folding  (cytoplasm)

20166. YCR031C Misfolding
   YCR031C_folding => YCR031C_misfolding  (cytoplasm)

20167. YCR031C Misfolding
   YCR031C_misfolding => YCR031C_subunit  (cytoplasm)

20168. r_YCR031C_subunit_degradation
   178 H2O + 178 ATP + YCR031C_subunit => 178 H+ + 178 phosphate + 4 L-glutamate + 4 L-methionine + 17 L-alanine + 4 L-glutamine + 178 ADP + 8 L-aspartate + 15 L-glycine + 15 L-arginine + 3 L-asparagine + 9 L-serine + L-cysteine + 2 L-histidine + 6 L-isoleucine + 5 L-proline + 11 L-threonine + 2 L-tyrosine + 6 L-leucine + 9 L-lysine + 3 L-phenylalanine + 14 L-valine  (cytoplasm)

20169. YDL007W folding into c
   YDL007W_peptide => YDL007W_folding  (cytoplasm)

20170. YDL007W Misfolding
   YDL007W_folding => YDL007W_misfolding  (cytoplasm)

20171. YDL007W Misfolding
   YDL007W_misfolding => YDL007W_subunit  (cytoplasm)

20172. r_YDL007W_subunit_degradation
   568 H2O + 568 ATP + YDL007W_subunit => 568 H+ + 568 phosphate + 42 L-glutamate + 15 L-methionine + 20 L-alanine + 17 L-glutamine + 568 ADP + 28 L-aspartate + 32 L-glycine + 20 L-arginine + 14 L-asparagine + 28 L-serine + 4 L-cysteine + 6 L-histidine + 31 L-isoleucine + 23 L-proline + 23 L-threonine + 10 L-tyrosine + 47 L-leucine + 44 L-lysine + 10 L-phenylalanine + 24 L-valine  (cytoplasm)

20173. YDL061C folding into c
   YDL061C_peptide => YDL061C_folding  (cytoplasm)

20174. YDL061C Misfolding
   YDL061C_folding => YDL061C_misfolding  (cytoplasm)

20175. YDL061C Misfolding
   YDL061C_misfolding => YDL061C_subunit  (cytoplasm)

20176. r_YDL061C_subunit_degradation
   72 H2O + 72 ATP + YDL061C_subunit => 72 H+ + 72 phosphate + 2 L-glutamate + 2 L-methionine + 2 L-alanine + 2 L-glutamine + 72 ADP + 2 L-aspartate + 4 L-glycine + 8 L-arginine + 3 L-asparagine + 4 L-serine + 4 L-cysteine + 4 L-histidine + 2 L-isoleucine + L-proline + L-threonine + L-tryptophan + 2 L-tyrosine + 2 L-leucine + 4 L-lysine + 4 L-phenylalanine + 3 L-valine  (cytoplasm)

20177. YDL075W folding into c
   YDL075W_peptide => YDL075W_folding  (cytoplasm)

20178. YDL075W Misfolding
   YDL075W_folding => YDL075W_misfolding  (cytoplasm)

20179. YDL075W Misfolding
   YDL075W_misfolding => YDL075W_subunit  (cytoplasm)

20180. r_YDL075W_subunit_degradation
   146 H2O + 146 ATP + YDL075W_subunit => 146 H+ + 146 phosphate + 10 L-glutamate + 3 L-methionine + 10 L-alanine + 2 L-glutamine + 146 ADP + 5 L-aspartate + 6 L-glycine + 11 L-arginine + 4 L-asparagine + 4 L-serine + 3 L-histidine + 4 L-isoleucine + 4 L-proline + 4 L-threonine + L-tryptophan + 3 L-tyrosine + 11 L-leucine + 13 L-lysine + 3 L-phenylalanine + 13 L-valine  (cytoplasm)

20181. YDL081C folding into c
   YDL081C_peptide => YDL081C_folding  (cytoplasm)

20182. YDL081C Misfolding
   YDL081C_folding => YDL081C_misfolding  (cytoplasm)

20183. YDL081C Misfolding
   YDL081C_misfolding => YDL081C_subunit  (cytoplasm)

20184. r_YDL081C_subunit_degradation
   137 H2O + 137 ATP + YDL081C_subunit => 137 H+ + 137 phosphate + 15 L-glutamate + 3 L-methionine + 20 L-alanine + L-glutamine + 137 ADP + 8 L-aspartate + 10 L-glycine + 5 L-asparagine + 8 L-serine + 5 L-isoleucine + 2 L-proline + 3 L-threonine + L-tryptophan + L-tyrosine + 11 L-leucine + 5 L-lysine + 4 L-phenylalanine + 5 L-valine  (cytoplasm)

20185. YDL082W folding into c
   YDL082W_peptide => YDL082W_folding  (cytoplasm)

20186. YDL082W Misfolding
   YDL082W_folding => YDL082W_misfolding  (cytoplasm)

20187. YDL082W Misfolding
   YDL082W_misfolding => YDL082W_subunit  (cytoplasm)

20188. r_YDL082W_subunit_degradation
   258 H2O + 258 ATP + YDL082W_subunit => 258 H+ + 258 phosphate + 14 L-glutamate + 2 L-methionine + 32 L-alanine + 9 L-glutamine + 258 ADP + 6 L-aspartate + 8 L-glycine + 26 L-arginine + 9 L-asparagine + 6 L-serine + 4 L-histidine + 10 L-isoleucine + 9 L-proline + 8 L-threonine + L-tryptophan + 3 L-tyrosine + 11 L-leucine + 20 L-lysine + 8 L-phenylalanine + 14 L-valine  (cytoplasm)

20189. YDL083C folding into c
   YDL083C_peptide => YDL083C_folding  (cytoplasm)

20190. YDL083C Misfolding
   YDL083C_folding => YDL083C_misfolding  (cytoplasm)

20191. YDL083C Misfolding
   YDL083C_misfolding => YDL083C_subunit  (cytoplasm)

20192. r_YDL083C_subunit_degradation
   185 H2O + 185 ATP + YDL083C_subunit => 185 H+ + 185 phosphate + 6 L-glutamate + 2 L-methionine + 12 L-alanine + 6 L-glutamine + 185 ADP + 5 L-aspartate + 12 L-glycine + 10 L-arginine + 3 L-asparagine + 11 L-serine + 3 L-histidine + 8 L-isoleucine + 6 L-proline + 6 L-threonine + 6 L-tyrosine + 11 L-leucine + 17 L-lysine + 6 L-phenylalanine + 14 L-valine  (cytoplasm)

20193. YDL097C folding into c
   YDL097C_peptide => YDL097C_folding  (cytoplasm)

20194. YDL097C Misfolding
   YDL097C_folding => YDL097C_misfolding  (cytoplasm)

20195. YDL097C Misfolding
   YDL097C_misfolding => YDL097C_subunit  (cytoplasm)

20196. r_YDL097C_subunit_degradation
   564 H2O + 564 ATP + YDL097C_subunit => 564 H+ + 564 phosphate + 35 L-glutamate + 11 L-methionine + 30 L-alanine + 21 L-glutamine + 564 ADP + 28 L-aspartate + 13 L-glycine + 13 L-arginine + 19 L-asparagine + 36 L-serine + 6 L-cysteine + 10 L-histidine + 21 L-isoleucine + 7 L-proline + 21 L-threonine + L-tryptophan + 23 L-tyrosine + 57 L-leucine + 43 L-lysine + 16 L-phenylalanine + 24 L-valine  (cytoplasm)

20197. YDL130W folding into c
   YDL130W_peptide => YDL130W_folding  (cytoplasm)

20198. YDL130W Misfolding
   YDL130W_folding => YDL130W_misfolding  (cytoplasm)

20199. YDL130W Misfolding
   YDL130W_misfolding => YDL130W_subunit  (cytoplasm)

20200. r_YDL130W_subunit_degradation
   137 H2O + 137 ATP + YDL130W_subunit => 137 H+ + 137 phosphate + 11 L-glutamate + 3 L-methionine + 24 L-alanine + 137 ADP + 11 L-aspartate + 12 L-glycine + 4 L-asparagine + 7 L-serine + L-histidine + 6 L-isoleucine + L-proline + 3 L-threonine + L-tryptophan + L-tyrosine + 8 L-leucine + 5 L-lysine + 5 L-phenylalanine + 4 L-valine  (cytoplasm)

20201. YDL133C_A folding into c
   YDL133C_A_peptide => YDL133C_A_folding  (cytoplasm)

20202. YDL133C_A Misfolding
   YDL133C_A_folding => YDL133C_A_misfolding  (cytoplasm)

20203. YDL133C_A Misfolding
   YDL133C_A_misfolding => YDL133C_A_subunit  (cytoplasm)

20204. r_YDL133C_A_subunit_degradation
   32 H2O + 32 ATP + YDL133C_A_subunit => 32 H+ + 32 phosphate + 2 L-methionine + 2 L-alanine + 32 ADP + 10 L-arginine + L-serine + L-threonine + L-tryptophan + L-leucine + 7 L-lysine + L-valine  (cytoplasm)

20205. YDL136W folding into c
   YDL136W_peptide => YDL136W_folding  (cytoplasm)

20206. YDL136W Misfolding
   YDL136W_folding => YDL136W_misfolding  (cytoplasm)

20207. YDL136W Misfolding
   YDL136W_misfolding => YDL136W_subunit  (cytoplasm)

20208. r_YDL136W_subunit_degradation
   156 H2O + 156 ATP + YDL136W_subunit => 156 H+ + 156 phosphate + 8 L-glutamate + 2 L-methionine + 13 L-alanine + 11 L-glutamine + 156 ADP + 2 L-aspartate + 2 L-glycine + 11 L-arginine + L-asparagine + 6 L-serine + L-cysteine + 5 L-isoleucine + 4 L-proline + 6 L-threonine + 4 L-tyrosine + 13 L-leucine + 22 L-lysine + 2 L-phenylalanine + 8 L-valine  (cytoplasm)

20209. YDL147W folding into c
   YDL147W_peptide => YDL147W_folding  (cytoplasm)

20210. YDL147W Misfolding
   YDL147W_folding => YDL147W_misfolding  (cytoplasm)

20211. YDL147W Misfolding
   YDL147W_misfolding => YDL147W_subunit  (cytoplasm)

20212. r_YDL147W_subunit_degradation
   578 H2O + 578 ATP + YDL147W_subunit => 578 H+ + 578 phosphate + 45 L-glutamate + 9 L-methionine + 20 L-alanine + 24 L-glutamine + 578 ADP + 25 L-aspartate + 10 L-glycine + 15 L-arginine + 24 L-asparagine + 33 L-serine + 2 L-cysteine + 11 L-histidine + 35 L-isoleucine + 9 L-proline + 19 L-threonine + 5 L-tryptophan + 18 L-tyrosine + 61 L-leucine + 46 L-lysine + 8 L-phenylalanine + 27 L-valine  (cytoplasm)

20213. YDL184C folding into c
   YDL184C_peptide => YDL184C_folding  (cytoplasm)

20214. YDL184C Misfolding
   YDL184C_folding => YDL184C_misfolding  (cytoplasm)

20215. YDL184C Misfolding
   YDL184C_misfolding => YDL184C_subunit  (cytoplasm)

20216. r_YDL184C_subunit_degradation
   32 H2O + 32 ATP + YDL184C_subunit => 32 H+ + 32 phosphate + 2 L-methionine + 2 L-alanine + 32 ADP + 10 L-arginine + L-serine + L-threonine + L-tryptophan + L-leucine + 7 L-lysine + L-valine  (cytoplasm)

20217. YDL191W folding into c
   YDL191W_peptide => YDL191W_folding  (cytoplasm)

20218. YDL191W Misfolding
   YDL191W_folding => YDL191W_misfolding  (cytoplasm)

20219. YDL191W Misfolding
   YDL191W_misfolding => YDL191W_subunit  (cytoplasm)

20220. r_YDL191W_subunit_degradation
   156 H2O + 156 ATP + YDL191W_subunit => 156 H+ + 156 phosphate + 8 L-glutamate + 2 L-methionine + 13 L-alanine + 11 L-glutamine + 156 ADP + 2 L-aspartate + 2 L-glycine + 11 L-arginine + L-asparagine + 6 L-serine + L-cysteine + 5 L-isoleucine + 4 L-proline + 6 L-threonine + 4 L-tyrosine + 13 L-leucine + 22 L-lysine + 2 L-phenylalanine + 8 L-valine  (cytoplasm)

20221. YDR012W folding into c
   YDR012W_peptide => YDR012W_folding  (cytoplasm)

20222. YDR012W Misfolding
   YDR012W_folding => YDR012W_misfolding  (cytoplasm)

20223. YDR012W Misfolding
   YDR012W_misfolding => YDR012W_subunit  (cytoplasm)

20224. r_YDR012W_subunit_degradation
   470 H2O + 470 ATP + YDR012W_subunit => 470 H+ + 470 phosphate + 16 L-glutamate + 4 L-methionine + 46 L-alanine + 12 L-glutamine + 470 ADP + 7 L-aspartate + 28 L-glycine + 25 L-arginine + 16 L-asparagine + 25 L-serine + L-cysteine + 10 L-histidine + 15 L-isoleucine + 17 L-proline + 27 L-threonine + 6 L-tryptophan + 6 L-tyrosine + 28 L-leucine + 32 L-lysine + 8 L-phenylalanine + 34 L-valine  (cytoplasm)

20225. YDR025W folding into c
   YDR025W_peptide => YDR025W_folding  (cytoplasm)

20226. YDR025W Misfolding
   YDR025W_folding => YDR025W_misfolding  (cytoplasm)

20227. YDR025W Misfolding
   YDR025W_misfolding => YDR025W_subunit  (cytoplasm)

20228. r_YDR025W_subunit_degradation
   202 H2O + 202 ATP + YDR025W_subunit => 202 H+ + 202 phosphate + 4 L-glutamate + 3 L-methionine + 10 L-alanine + 6 L-glutamine + 202 ADP + 2 L-aspartate + 9 L-glycine + 12 L-arginine + 7 L-asparagine + 9 L-serine + 2 L-cysteine + 5 L-histidine + 10 L-isoleucine + 8 L-proline + 13 L-threonine + L-tryptophan + 6 L-tyrosine + 5 L-leucine + 20 L-lysine + 8 L-phenylalanine + 17 L-valine  (cytoplasm)

20229. YDR064W folding into c
   YDR064W_peptide => YDR064W_folding  (cytoplasm)

20230. YDR064W Misfolding
   YDR064W_folding => YDR064W_misfolding  (cytoplasm)

20231. YDR064W Misfolding
   YDR064W_misfolding => YDR064W_subunit  (cytoplasm)

20232. r_YDR064W_subunit_degradation
   196 H2O + 196 ATP + YDR064W_subunit => 196 H+ + 196 phosphate + 7 L-glutamate + 4 L-methionine + 15 L-alanine + 3 L-glutamine + 196 ADP + 4 L-aspartate + 8 L-glycine + 14 L-arginine + 6 L-asparagine + 14 L-serine + 4 L-histidine + 13 L-isoleucine + 7 L-proline + 5 L-threonine + 2 L-tryptophan + 7 L-tyrosine + 14 L-leucine + 13 L-lysine + 2 L-phenylalanine + 10 L-valine  (cytoplasm)

20233. YDR101C folding into c
   YDR101C_peptide => YDR101C_folding  (cytoplasm)

20234. YDR101C Misfolding
   YDR101C_folding => YDR101C_misfolding  (cytoplasm)

20235. YDR101C Misfolding
   YDR101C_misfolding => YDR101C_subunit  (cytoplasm)

20236. r_YDR101C_subunit_degradation
   770 H2O + 770 ATP + YDR101C_subunit => 770 H+ + 770 phosphate + 34 L-glutamate + 10 L-methionine + 35 L-alanine + 27 L-glutamine + 770 ADP + 31 L-aspartate + 38 L-glycine + 23 L-arginine + 23 L-asparagine + 51 L-serine + 9 L-cysteine + 15 L-histidine + 38 L-isoleucine + 27 L-proline + 52 L-threonine + 6 L-tryptophan + 15 L-tyrosine + 68 L-leucine + 40 L-lysine + 12 L-phenylalanine + 40 L-valine  (cytoplasm)

20237. YDR363W_A folding into c
   YDR363W_A_peptide => YDR363W_A_folding  (cytoplasm)

20238. YDR363W_A Misfolding
   YDR363W_A_folding => YDR363W_A_misfolding  (cytoplasm)

20239. YDR363W_A Misfolding
   YDR363W_A_misfolding => YDR363W_A_subunit  (cytoplasm)

20240. r_YDR363W_A_subunit_degradation
   115 H2O + 115 ATP + YDR363W_A_subunit => 115 H+ + 115 phosphate + 13 L-glutamate + 2 L-methionine + 7 L-alanine + 4 L-glutamine + 115 ADP + 12 L-aspartate + L-glycine + 2 L-arginine + 8 L-asparagine + 4 L-serine + 5 L-isoleucine + L-proline + 7 L-threonine + 3 L-tryptophan + L-tyrosine + 4 L-leucine + 9 L-lysine + 3 L-phenylalanine + 4 L-valine  (cytoplasm)

20241. YDR382W folding into c
   YDR382W_peptide => YDR382W_folding  (cytoplasm)

20242. YDR382W Misfolding
   YDR382W_folding => YDR382W_misfolding  (cytoplasm)

20243. YDR382W Misfolding
   YDR382W_misfolding => YDR382W_subunit  (cytoplasm)

20244. r_YDR382W_subunit_degradation
   143 H2O + 143 ATP + YDR382W_subunit => 143 H+ + 143 phosphate + 16 L-glutamate + 3 L-methionine + 23 L-alanine + 2 L-glutamine + 143 ADP + 7 L-aspartate + 14 L-glycine + L-arginine + 2 L-asparagine + 8 L-serine + 4 L-isoleucine + 2 L-proline + 2 L-threonine + 2 L-tyrosine + 9 L-leucine + 7 L-lysine + 3 L-phenylalanine + 6 L-valine  (cytoplasm)

20245. YDR394W folding into c
   YDR394W_peptide => YDR394W_folding  (cytoplasm)

20246. YDR394W Misfolding
   YDR394W_folding => YDR394W_misfolding  (cytoplasm)

20247. YDR394W Misfolding
   YDR394W_misfolding => YDR394W_subunit  (cytoplasm)

20248. r_YDR394W_subunit_degradation
   556 H2O + 556 ATP + YDR394W_subunit => 556 H+ + 556 phosphate + 33 L-glutamate + 12 L-methionine + 32 L-alanine + 18 L-glutamine + 556 ADP + 31 L-aspartate + 22 L-glycine + 30 L-arginine + 17 L-asparagine + 30 L-serine + 4 L-histidine + 29 L-isoleucine + 19 L-proline + 21 L-threonine + 12 L-tyrosine + 46 L-leucine + 26 L-lysine + 12 L-phenylalanine + 35 L-valine  (cytoplasm)

20249. YDR418W folding into c
   YDR418W_peptide => YDR418W_folding  (cytoplasm)

20250. YDR418W Misfolding
   YDR418W_folding => YDR418W_misfolding  (cytoplasm)

20251. YDR418W Misfolding
   YDR418W_misfolding => YDR418W_subunit  (cytoplasm)

20252. r_YDR418W_subunit_degradation
   214 H2O + 214 ATP + YDR418W_subunit => 214 H+ + 214 phosphate + 12 L-glutamate + 3 L-methionine + 16 L-alanine + 6 L-glutamine + 214 ADP + 8 L-aspartate + 13 L-glycine + 8 L-arginine + 7 L-asparagine + 10 L-serine + L-cysteine + 2 L-histidine + 15 L-isoleucine + 11 L-proline + 6 L-threonine + 2 L-tyrosine + 11 L-leucine + 18 L-lysine + 4 L-phenylalanine + 13 L-valine  (cytoplasm)

20253. YDR427W folding into c
   YDR427W_peptide => YDR427W_folding  (cytoplasm)

20254. YDR427W Misfolding
   YDR427W_folding => YDR427W_misfolding  (cytoplasm)

20255. YDR427W Misfolding
   YDR427W_misfolding => YDR427W_subunit  (cytoplasm)

20256. r_YDR427W_subunit_degradation
   510 H2O + 510 ATP + YDR427W_subunit => 510 H+ + 510 phosphate + 23 L-glutamate + 9 L-methionine + 14 L-alanine + 18 L-glutamine + 510 ADP + 35 L-aspartate + 11 L-glycine + 14 L-arginine + 19 L-asparagine + 35 L-serine + L-cysteine + 8 L-histidine + 28 L-isoleucine + 9 L-proline + 19 L-threonine + 5 L-tryptophan + 14 L-tyrosine + 57 L-leucine + 35 L-lysine + 23 L-phenylalanine + 17 L-valine  (cytoplasm)

20257. YDR447C folding into c
   YDR447C_peptide => YDR447C_folding  (cytoplasm)

20258. YDR447C Misfolding
   YDR447C_folding => YDR447C_misfolding  (cytoplasm)

20259. YDR447C Misfolding
   YDR447C_misfolding => YDR447C_subunit  (cytoplasm)

20260. r_YDR447C_subunit_degradation
   176 H2O + 176 ATP + YDR447C_subunit => 176 H+ + 176 phosphate + 7 L-glutamate + 3 L-methionine + 6 L-alanine + 7 L-glutamine + 176 ADP + 7 L-aspartate + 6 L-glycine + 17 L-arginine + 7 L-asparagine + 10 L-serine + L-cysteine + L-histidine + 7 L-isoleucine + 4 L-proline + 8 L-threonine + 5 L-tyrosine + 15 L-leucine + 14 L-lysine + 2 L-phenylalanine + 10 L-valine  (cytoplasm)

20261. YDR450W folding into c
   YDR450W_peptide => YDR450W_folding  (cytoplasm)

20262. YDR450W Misfolding
   YDR450W_folding => YDR450W_misfolding  (cytoplasm)

20263. YDR450W Misfolding
   YDR450W_misfolding => YDR450W_subunit  (cytoplasm)

20264. r_YDR450W_subunit_degradation
   189 H2O + 189 ATP + YDR450W_subunit => 189 H+ + 189 phosphate + 7 L-glutamate + 3 L-methionine + 7 L-alanine + 8 L-glutamine + 189 ADP + 8 L-aspartate + 10 L-glycine + 16 L-arginine + 9 L-asparagine + 4 L-serine + L-cysteine + 7 L-histidine + 10 L-isoleucine + 2 L-proline + 10 L-threonine + 2 L-tryptophan + 4 L-tyrosine + 15 L-leucine + 11 L-lysine + 3 L-phenylalanine + 10 L-valine  (cytoplasm)

20265. YDR471W folding into c
   YDR471W_peptide => YDR471W_folding  (cytoplasm)

20266. YDR471W Misfolding
   YDR471W_folding => YDR471W_misfolding  (cytoplasm)

20267. YDR471W Misfolding
   YDR471W_misfolding => YDR471W_subunit  (cytoplasm)

20268. r_YDR471W_subunit_degradation
   176 H2O + 176 ATP + YDR471W_subunit => 176 H+ + 176 phosphate + 9 L-glutamate + 2 L-methionine + 12 L-alanine + 4 L-glutamine + 176 ADP + 2 L-aspartate + 8 L-glycine + 8 L-arginine + 3 L-asparagine + 7 L-serine + 6 L-histidine + 4 L-isoleucine + 6 L-proline + 6 L-threonine + L-tryptophan + 4 L-tyrosine + 6 L-leucine + 23 L-lysine + 9 L-phenylalanine + 17 L-valine  (cytoplasm)

20269. YDR500C folding into c
   YDR500C_peptide => YDR500C_folding  (cytoplasm)

20270. YDR500C Misfolding
   YDR500C_folding => YDR500C_misfolding  (cytoplasm)

20271. YDR500C Misfolding
   YDR500C_misfolding => YDR500C_subunit  (cytoplasm)

20272. r_YDR500C_subunit_degradation
   114 H2O + 114 ATP + YDR500C_subunit => 114 H+ + 114 phosphate + 3 L-methionine + 7 L-alanine + 2 L-glutamine + 114 ADP + 9 L-glycine + 11 L-arginine + 4 L-asparagine + 10 L-serine + 4 L-cysteine + 6 L-histidine + 2 L-proline + 9 L-threonine + L-tryptophan + 2 L-tyrosine + 2 L-leucine + 11 L-lysine + 4 L-phenylalanine + 2 L-valine  (cytoplasm)

20273. YEL054C folding into c
   YEL054C_peptide => YEL054C_folding  (cytoplasm)

20274. YEL054C Misfolding
   YEL054C_folding => YEL054C_misfolding  (cytoplasm)

20275. YEL054C Misfolding
   YEL054C_misfolding => YEL054C_subunit  (cytoplasm)

20276. r_YEL054C_subunit_degradation
   214 H2O + 214 ATP + YEL054C_subunit => 214 H+ + 214 phosphate + 12 L-glutamate + 3 L-methionine + 16 L-alanine + 6 L-glutamine + 214 ADP + 8 L-aspartate + 13 L-glycine + 8 L-arginine + 7 L-asparagine + 10 L-serine + L-cysteine + 2 L-histidine + 15 L-isoleucine + 11 L-proline + 6 L-threonine + 2 L-tyrosine + 11 L-leucine + 18 L-lysine + 4 L-phenylalanine + 13 L-valine  (cytoplasm)

20277. YER012W folding into c
   YER012W_peptide => YER012W_folding  (cytoplasm)

20278. YER012W Misfolding
   YER012W_folding => YER012W_misfolding  (cytoplasm)

20279. YER012W Misfolding
   YER012W_misfolding => YER012W_subunit  (cytoplasm)

20280. r_YER012W_subunit_degradation
   257 H2O + 257 ATP + YER012W_subunit => 257 H+ + 257 phosphate + 11 L-glutamate + 6 L-methionine + 10 L-alanine + 13 L-glutamine + 257 ADP + 17 L-aspartate + 13 L-glycine + 11 L-arginine + 3 L-asparagine + 15 L-serine + L-cysteine + 4 L-histidine + 14 L-isoleucine + 7 L-proline + 8 L-threonine + 11 L-tyrosine + 19 L-leucine + 14 L-lysine + 7 L-phenylalanine + 15 L-valine  (cytoplasm)

20281. YER021W folding into c
   YER021W_peptide => YER021W_folding  (cytoplasm)

20282. YER021W Misfolding
   YER021W_folding => YER021W_misfolding  (cytoplasm)

20283. YER021W Misfolding
   YER021W_misfolding => YER021W_subunit  (cytoplasm)

20284. r_YER021W_subunit_degradation
   679 H2O + 679 ATP + YER021W_subunit => 679 H+ + 679 phosphate + 36 L-glutamate + 14 L-methionine + 22 L-alanine + 20 L-glutamine + 679 ADP + 39 L-aspartate + 12 L-glycine + 19 L-arginine + 35 L-asparagine + 51 L-serine + 7 L-cysteine + 13 L-histidine + 36 L-isoleucine + 11 L-proline + 27 L-threonine + 3 L-tryptophan + 23 L-tyrosine + 71 L-leucine + 40 L-lysine + 21 L-phenylalanine + 24 L-valine  (cytoplasm)

20285. YER056C_A folding into c
   YER056C_A_peptide => YER056C_A_folding  (cytoplasm)

20286. YER056C_A Misfolding
   YER056C_A_folding => YER056C_A_misfolding  (cytoplasm)

20287. YER056C_A Misfolding
   YER056C_A_misfolding => YER056C_A_subunit  (cytoplasm)

20288. r_YER056C_A_subunit_degradation
   157 H2O + 157 ATP + YER056C_A_subunit => 157 H+ + 157 phosphate + 6 L-glutamate + 2 L-methionine + 11 L-alanine + 6 L-glutamine + 157 ADP + L-aspartate + 7 L-glycine + 13 L-arginine + 4 L-asparagine + 7 L-serine + 4 L-cysteine + 2 L-histidine + 7 L-isoleucine + 4 L-proline + 9 L-threonine + 3 L-tyrosine + 5 L-leucine + 19 L-lysine + 2 L-phenylalanine + 10 L-valine  (cytoplasm)

20289. YER074W folding into c
   YER074W_peptide => YER074W_folding  (cytoplasm)

20290. YER074W Misfolding
   YER074W_folding => YER074W_misfolding  (cytoplasm)

20291. YER074W Misfolding
   YER074W_misfolding => YER074W_subunit  (cytoplasm)

20292. r_YER074W_subunit_degradation
   175 H2O + 175 ATP + YER074W_subunit => 175 H+ + 175 phosphate + 8 L-glutamate + 2 L-methionine + 13 L-alanine + 5 L-glutamine + 175 ADP + 6 L-aspartate + 9 L-glycine + 14 L-arginine + 6 L-asparagine + 7 L-serine + L-histidine + 3 L-isoleucine + 3 L-proline + 5 L-threonine + 4 L-tyrosine + 9 L-leucine + 19 L-lysine + 7 L-phenylalanine + 15 L-valine  (cytoplasm)

20293. YER094C folding into c
   YER094C_peptide => YER094C_folding  (cytoplasm)

20294. YER094C Misfolding
   YER094C_folding => YER094C_misfolding  (cytoplasm)

20295. YER094C Misfolding
   YER094C_misfolding => YER094C_subunit  (cytoplasm)

20296. r_YER094C_subunit_degradation
   266 H2O + 266 ATP + YER094C_subunit => 266 H+ + 266 phosphate + 14 L-glutamate + 6 L-methionine + 14 L-alanine + 5 L-glutamine + 266 ADP + 13 L-aspartate + 18 L-glycine + 8 L-arginine + 7 L-asparagine + 16 L-serine + 4 L-cysteine + 2 L-histidine + 14 L-isoleucine + 7 L-proline + 10 L-threonine + L-tryptophan + 8 L-tyrosine + 19 L-leucine + 13 L-lysine + 12 L-phenylalanine + 15 L-valine  (cytoplasm)

20297. YER102W folding into c
   YER102W_peptide => YER102W_folding  (cytoplasm)

20298. YER102W Misfolding
   YER102W_folding => YER102W_misfolding  (cytoplasm)

20299. YER102W Misfolding
   YER102W_misfolding => YER102W_subunit  (cytoplasm)

20300. r_YER102W_subunit_degradation
   260 H2O + 260 ATP + YER102W_subunit => 260 H+ + 260 phosphate + 14 L-glutamate + 2 L-methionine + 23 L-alanine + 7 L-glutamine + 260 ADP + 3 L-aspartate + 16 L-glycine + 22 L-arginine + 8 L-asparagine + 17 L-serine + 2 L-cysteine + 4 L-histidine + 11 L-isoleucine + 4 L-proline + 12 L-threonine + 3 L-tryptophan + 6 L-tyrosine + 10 L-leucine + 22 L-lysine + 7 L-phenylalanine + 8 L-valine  (cytoplasm)

20301. YER117W folding into c
   YER117W_peptide => YER117W_folding  (cytoplasm)

20302. YER117W Misfolding
   YER117W_folding => YER117W_misfolding  (cytoplasm)

20303. YER117W Misfolding
   YER117W_misfolding => YER117W_subunit  (cytoplasm)

20304. r_YER117W_subunit_degradation
   178 H2O + 178 ATP + YER117W_subunit => 178 H+ + 178 phosphate + 4 L-glutamate + 7 L-methionine + 15 L-alanine + 2 L-glutamine + 178 ADP + 5 L-aspartate + 17 L-glycine + 10 L-arginine + 8 L-asparagine + 10 L-serine + 2 L-cysteine + 7 L-isoleucine + 7 L-proline + 3 L-threonine + 2 L-tryptophan + 2 L-tyrosine + 9 L-leucine + 11 L-lysine + 3 L-phenylalanine + 14 L-valine  (cytoplasm)

20305. YER131W folding into c
   YER131W_peptide => YER131W_folding  (cytoplasm)

20306. YER131W Misfolding
   YER131W_folding => YER131W_misfolding  (cytoplasm)

20307. YER131W Misfolding
   YER131W_misfolding => YER131W_subunit  (cytoplasm)

20308. r_YER131W_subunit_degradation
   154 H2O + 154 ATP + YER131W_subunit => 154 H+ + 154 phosphate + 4 L-glutamate + 3 L-methionine + 16 L-alanine + L-glutamine + 154 ADP + 4 L-aspartate + 3 L-glycine + 16 L-arginine + 8 L-asparagine + 8 L-serine + 4 L-cysteine + 3 L-histidine + 6 L-isoleucine + 9 L-proline + L-threonine + 4 L-tyrosine + 4 L-leucine + 15 L-lysine + L-phenylalanine + 10 L-valine  (cytoplasm)

20309. YER143W folding into c
   YER143W_peptide => YER143W_folding  (cytoplasm)

20310. YER143W Misfolding
   YER143W_folding => YER143W_misfolding  (cytoplasm)

20311. YER143W Misfolding
   YER143W_misfolding => YER143W_subunit  (cytoplasm)

20312. r_YER143W_subunit_degradation
   556 H2O + 556 ATP + YER143W_subunit => 556 H+ + 556 phosphate + 25 L-glutamate + 14 L-methionine + 31 L-alanine + 24 L-glutamine + 556 ADP + 30 L-aspartate + 27 L-glycine + 22 L-arginine + 19 L-asparagine + 21 L-serine + 3 L-cysteine + 3 L-histidine + 32 L-isoleucine + 26 L-proline + 39 L-threonine + 10 L-tyrosine + 51 L-leucine + 21 L-lysine + 15 L-phenylalanine + 16 L-valine  (cytoplasm)

20313. YFL007W folding into c
   YFL007W_peptide => YFL007W_folding  (cytoplasm)

20314. YFL007W Misfolding
   YFL007W_folding => YFL007W_misfolding  (cytoplasm)

20315. YFL007W Misfolding
   YFL007W_misfolding => YFL007W_subunit  (cytoplasm)

20316. r_YFL007W_subunit_degradation
   2785 H2O + 2785 ATP + YFL007W_subunit => 2785 H+ + 2785 phosphate + 128 L-glutamate + 48 L-methionine + 105 L-alanine + 76 L-glutamine + 2785 ADP + 157 L-aspartate + 75 L-glycine + 92 L-arginine + 116 L-asparagine + 175 L-serine + 28 L-cysteine + 57 L-histidine + 151 L-isoleucine + 78 L-proline + 109 L-threonine + 20 L-tryptophan + 85 L-tyrosine + 250 L-leucine + 139 L-lysine + 115 L-phenylalanine + 140 L-valine  (cytoplasm)

20317. YFL034C_A folding into c
   YFL034C_A_peptide => YFL034C_A_folding  (cytoplasm)

20318. YFL034C_A Misfolding
   YFL034C_A_folding => YFL034C_A_misfolding  (cytoplasm)

20319. YFL034C_A Misfolding
   YFL034C_A_misfolding => YFL034C_A_subunit  (cytoplasm)

20320. r_YFL034C_A_subunit_degradation
   158 H2O + 158 ATP + YFL034C_A_subunit => 158 H+ + 158 phosphate + 8 L-glutamate + 2 L-methionine + 6 L-alanine + 5 L-glutamine + 158 ADP + 10 L-aspartate + 6 L-glycine + 4 L-arginine + 6 L-asparagine + 10 L-serine + L-histidine + 7 L-isoleucine + 4 L-proline + 8 L-threonine + L-tryptophan + 7 L-tyrosine + 8 L-leucine + 13 L-lysine + 4 L-phenylalanine + 13 L-valine  (cytoplasm)

20321. YFR004W folding into c
   YFR004W_peptide => YFR004W_folding  (cytoplasm)

20322. YFR004W Misfolding
   YFR004W_folding => YFR004W_misfolding  (cytoplasm)

20323. YFR004W Misfolding
   YFR004W_misfolding => YFR004W_subunit  (cytoplasm)

20324. r_YFR004W_subunit_degradation
   397 H2O + 397 ATP + YFR004W_subunit => 397 H+ + 397 phosphate + 24 L-glutamate + 17 L-methionine + 19 L-alanine + 14 L-glutamine + 397 ADP + 18 L-aspartate + 19 L-glycine + 12 L-arginine + 16 L-asparagine + 21 L-serine + L-cysteine + 8 L-histidine + 13 L-isoleucine + 6 L-proline + 19 L-threonine + 3 L-tryptophan + 10 L-tyrosine + 27 L-leucine + 24 L-lysine + 6 L-phenylalanine + 30 L-valine  (cytoplasm)

20325. YFR010W folding into c
   YFR010W_peptide => YFR010W_folding  (cytoplasm)

20326. YFR010W Misfolding
   YFR010W_folding => YFR010W_misfolding  (cytoplasm)

20327. YFR010W Misfolding
   YFR010W_misfolding => YFR010W_subunit  (cytoplasm)

20328. r_YFR010W_subunit_degradation
   648 H2O + 648 ATP + YFR010W_subunit => 648 H+ + 648 phosphate + 46 L-glutamate + 12 L-methionine + 23 L-alanine + 26 L-glutamine + 648 ADP + 26 L-aspartate + 27 L-glycine + 21 L-arginine + 31 L-asparagine + 39 L-serine + 5 L-cysteine + 7 L-histidine + 27 L-isoleucine + 19 L-proline + 24 L-threonine + 3 L-tryptophan + 17 L-tyrosine + 42 L-leucine + 50 L-lysine + 26 L-phenylalanine + 29 L-valine  (cytoplasm)

20329. YFR031C_A folding into c
   YFR031C_A_peptide => YFR031C_A_folding  (cytoplasm)

20330. YFR031C_A Misfolding
   YFR031C_A_folding => YFR031C_A_misfolding  (cytoplasm)

20331. YFR031C_A Misfolding
   YFR031C_A_misfolding => YFR031C_A_subunit  (cytoplasm)

20332. r_YFR031C_A_subunit_degradation
   330 H2O + 330 ATP + YFR031C_A_subunit => 330 H+ + 330 phosphate + 8 L-glutamate + 3 L-methionine + 23 L-alanine + 8 L-glutamine + 330 ADP + 9 L-aspartate + 35 L-glycine + 26 L-arginine + 11 L-asparagine + 15 L-serine + 10 L-histidine + 18 L-isoleucine + 11 L-proline + 10 L-threonine + L-tryptophan + 7 L-tyrosine + 16 L-leucine + 19 L-lysine + 5 L-phenylalanine + 20 L-valine  (cytoplasm)

20333. YFR032C_A folding into c
   YFR032C_A_peptide => YFR032C_A_folding  (cytoplasm)

20334. YFR032C_A Misfolding
   YFR032C_A_folding => YFR032C_A_misfolding  (cytoplasm)

20335. YFR032C_A Misfolding
   YFR032C_A_misfolding => YFR032C_A_subunit  (cytoplasm)

20336. r_YFR032C_A_subunit_degradation
   76 H2O + 76 ATP + YFR032C_A_subunit => 76 H+ + 76 phosphate + 2 L-methionine + 9 L-alanine + L-glutamine + 76 ADP + L-aspartate + 3 L-glycine + 4 L-arginine + 4 L-asparagine + 2 L-serine + 6 L-histidine + L-isoleucine + 3 L-proline + 4 L-threonine + 2 L-tyrosine + 3 L-leucine + 13 L-lysine + L-phenylalanine + L-valine  (cytoplasm)

20337. YFR050C folding into c
   YFR050C_peptide => YFR050C_folding  (cytoplasm)

20338. YFR050C Misfolding
   YFR050C_folding => YFR050C_misfolding  (cytoplasm)

20339. YFR050C Misfolding
   YFR050C_misfolding => YFR050C_subunit  (cytoplasm)

20340. r_YFR050C_subunit_degradation
   345 H2O + 345 ATP + YFR050C_subunit => 345 H+ + 345 phosphate + 11 L-glutamate + 10 L-methionine + 23 L-alanine + 10 L-glutamine + 345 ADP + 17 L-aspartate + 19 L-glycine + 13 L-arginine + 20 L-asparagine + 18 L-serine + 3 L-histidine + 18 L-isoleucine + 11 L-proline + 16 L-threonine + 3 L-tryptophan + 13 L-tyrosine + 21 L-leucine + 12 L-lysine + 8 L-phenylalanine + 21 L-valine  (cytoplasm)

20341. YFR052W folding into c
   YFR052W_peptide => YFR052W_folding  (cytoplasm)

20342. YFR052W Misfolding
   YFR052W_folding => YFR052W_misfolding  (cytoplasm)

20343. YFR052W Misfolding
   YFR052W_misfolding => YFR052W_subunit  (cytoplasm)